Galactose metabolism in an organism or community that the file does not name
Subsystem of unknown_taxon_SEED_model (freiburgermsu/CommScores), a genome-scale metabolic model of an organism or community that the file does not name. It holds 18 reactions and 28 genes.
The model file names no subsystems; reactions are grouped by the subsystem or pathway that their identifiers have in BiGG, VMH, KEGG or MetaCyc, so a group may be only a fragment of its pathway.

1. UTP:D-Tagatose 6-phosphate 1-phosphotransferase (rxn02316_c0), EC 2.7.1.11
   UTP + D-Tagatose 6-phosphate => UDP + H+ + D-Tagatose 1,6-biphosphate  (cytosol)
   Genes: PAg1_S5_assembly.RAST.CDS.1138 or PAg1_S5_assembly.RAST.CDS.1138_mRNA or PAg1_S5_assembly.RAST.CDS.4307 or PAg1_S5_assembly.RAST.CDS.4307_mRNA

2. ATP:D-tagatose-6-phosphate 1-phosphotransferase (rxn02314_c0), EC 2.7.1.11, 2.7.1.144, 2.7.1.56
   ATP + D-Tagatose 6-phosphate <=> ADP + H+ + D-Tagatose 1,6-biphosphate  (cytosol)
   Genes: PAg1_S5_assembly.RAST.CDS.1138 or PAg1_S5_assembly.RAST.CDS.1138_mRNA or PAg1_S5_assembly.RAST.CDS.4307 or PAg1_S5_assembly.RAST.CDS.4307_mRNA

3. ITP:D-Tagatose 6-phosphate 1-phosphotransferase (rxn02317_c0), EC 2.7.1.11
   ITP + D-Tagatose 6-phosphate <=> H+ + IDP + D-Tagatose 1,6-biphosphate  (cytosol)
   Genes: PAg1_S5_assembly.RAST.CDS.1138 or PAg1_S5_assembly.RAST.CDS.1138_mRNA or PAg1_S5_assembly.RAST.CDS.4307 or PAg1_S5_assembly.RAST.CDS.4307_mRNA

4. CTP:D-Tagatose 6-phosphate 1-phosphotransferase (rxn02315_c0), EC 2.7.1.11
   CTP + D-Tagatose 6-phosphate => H+ + CDP + D-Tagatose 1,6-biphosphate  (cytosol)
   Genes: PAg1_S5_assembly.RAST.CDS.1138 or PAg1_S5_assembly.RAST.CDS.1138_mRNA or PAg1_S5_assembly.RAST.CDS.4307 or PAg1_S5_assembly.RAST.CDS.4307_mRNA

5. Stachyose fructohydrolase (rxn02597_c0), EC 3.2.1.26
   H2O + Stachyose <=> D-Fructose + Manninotriose  (cytosol)
   Genes: PAg1_S5_assembly.RAST.CDS.4223 or PAg1_S5_assembly.RAST.CDS.4223_mRNA

6. D-Galactonate hydro-lyase (rxn02173_c0), EC 4.2.1.6
   D-Galactonate => H2O + 2-Dehydro-3-deoxy-D-galactonate  (cytosol)
   Genes: PAg1_S5_assembly.RAST.CDS.1162 or PAg1_S5_assembly.RAST.CDS.1162_mRNA or PAg1_S5_assembly.RAST.CDS.3842 or PAg1_S5_assembly.RAST.CDS.3842_mRNA

7. ATP:2-dehydro-3-deoxy-galactonokinase (rxn02429_c0), EC 2.7.1.178, 2.7.1.58
   ATP + 2-Dehydro-3-deoxy-D-galactonate => ADP + H+ + 2-Dehydro-3-deoxy-D-galactonate 6-phosphate  (cytosol)
   Genes: PAg1_S5_assembly.RAST.CDS.3840 or PAg1_S5_assembly.RAST.CDS.3840_mRNA

8. 2 dehydro 3 deoxy D galactonate 6 phosphate D glyceraldehyde 3 phosphate lyase pyruvate forming (rxn00783_c0), EC 4.1.2.21, 4.1.2.55
   2-Dehydro-3-deoxy-D-galactonate 6-phosphate <=> Pyruvate + Glyceraldehyde3-phosphate  (cytosol)
   Genes: PAg1_S5_assembly.RAST.CDS.3841 or PAg1_S5_assembly.RAST.CDS.3841_mRNA

9. UDPglucose 4-epimerase (rxn00214_c0), EC 5.1.3.2
   UDP-glucose <=> UDP-galactose  (cytosol)
   Genes: PAg1_S5_assembly.RAST.CDS.2763 or PAg1_S5_assembly.RAST.CDS.2763_mRNA

10. UDPglucose:alpha-D-galactose-1-phosphate uridylyltransferase (rxn00701_c0), EC 2.7.7.12
   UDP-glucose + D-Galactose 1-phosphate <=> UDP-galactose + Glucose-1-phosphate  (cytosol)
   Genes: PAg1_S5_assembly.RAST.CDS.432 or PAg1_S5_assembly.RAST.CDS.432_mRNA

11. sucrose glucohydrolase (rxn00575_c0), EC 3.2.1.10, 3.2.1.20, 3.2.1.48
   H2O + Sucrose => D-Glucose + D-Fructose  (cytosol)
   Genes: PAg1_S5_assembly.RAST.CDS.4223 or PAg1_S5_assembly.RAST.CDS.4223_mRNA

12. N-Acetyl-D-galactosamine 6-phosphate amidohydrolase (rxn03504_c0), EC 3.5.1.25
   H2O + N-Acetyl-D-galactosamine 6-phosphate <=> Acetate + D-Galactosamine 6-phosphate  (cytosol)
   Genes: PAg1_S5_assembly.RAST.CDS.375 or PAg1_S5_assembly.RAST.CDS.375_mRNA

13. Raffinose fructohydrolase (rxn01737_c0), EC 3.2.1.26
   H2O + Melitose => D-Fructose + Melibiose  (cytosol)
   Genes: PAg1_S5_assembly.RAST.CDS.4223 or PAg1_S5_assembly.RAST.CDS.4223_mRNA

14. Lactose galactohydrolase (rxn15230_c0), EC 3.2.1.108, 3.2.1.23
   H2O + LACT <=> Galactose + ALPHA-D-GLUCOSE  (cytosol)
   Genes: PAg1_S5_assembly.RAST.CDS.2416 or PAg1_S5_assembly.RAST.CDS.2416_mRNA or PAg1_S5_assembly.RAST.CDS.76 or PAg1_S5_assembly.RAST.CDS.76_mRNA

15. ATP:D-galactose 1-phosphotransferase (rxn00808_c0), EC 2.7.1.6
   ATP + Galactose => ADP + H+ + D-Galactose 1-phosphate  (cytosol)
   Genes: PAg1_S5_assembly.RAST.CDS.431 or PAg1_S5_assembly.RAST.CDS.431_mRNA

16. UTP alpha D galactose 1 phosphate uridylyltransferase (rxn00355_c0), EC 2.7.7.10
   UTP + D-Galactose 1-phosphate => PPi + UDP-galactose  (cytosol)
   Genes: PAg1_S5_assembly.RAST.CDS.432 or PAg1_S5_assembly.RAST.CDS.432_mRNA

17. ATP:D-galactose 1-phosphotransferase (rxn15121_c0), EC 2.7.1.6
   ATP + alpha-D-Galactose <=> ADP + H+ + D-Galactose 1-phosphate  (cytosol)
   Genes: PAg1_S5_assembly.RAST.CDS.431 or PAg1_S5_assembly.RAST.CDS.431_mRNA

18. D galactose 1 epimerase (rxn40368_c0)
   Galactose <=> alpha-D-Galactose  (cytosol)
   Genes: PAg1_S5_assembly.RAST.CDS.430 or PAg1_S5_assembly.RAST.CDS.430_mRNA

Genes: PAg1_S5_assembly.RAST.CDS.1138, PAg1_S5_assembly.RAST.CDS.1138_mRNA, PAg1_S5_assembly.RAST.CDS.4307, PAg1_S5_assembly.RAST.CDS.4307_mRNA, PAg1_S5_assembly.RAST.CDS.4223, PAg1_S5_assembly.RAST.CDS.4223_mRNA, PAg1_S5_assembly.RAST.CDS.1162, PAg1_S5_assembly.RAST.CDS.1162_mRNA, PAg1_S5_assembly.RAST.CDS.3842, PAg1_S5_assembly.RAST.CDS.3842_mRNA, PAg1_S5_assembly.RAST.CDS.2763, PAg1_S5_assembly.RAST.CDS.2763_mRNA, PAg1_S5_assembly.RAST.CDS.3840, PAg1_S5_assembly.RAST.CDS.3840_mRNA, PAg1_S5_assembly.RAST.CDS.432, PAg1_S5_assembly.RAST.CDS.432_mRNA, PAg1_S5_assembly.RAST.CDS.375, PAg1_S5_assembly.RAST.CDS.375_mRNA, PAg1_S5_assembly.RAST.CDS.3841, PAg1_S5_assembly.RAST.CDS.3841_mRNA, PAg1_S5_assembly.RAST.CDS.431, PAg1_S5_assembly.RAST.CDS.431_mRNA, PAg1_S5_assembly.RAST.CDS.430, PAg1_S5_assembly.RAST.CDS.430_mRNA, PAg1_S5_assembly.RAST.CDS.2416, PAg1_S5_assembly.RAST.CDS.2416_mRNA, PAg1_S5_assembly.RAST.CDS.76, PAg1_S5_assembly.RAST.CDS.76_mRNA